bin53.fa_assembly.RAST.mdl (vicru93/Community-scale-metabolic-modelling-in-AD): genome-scale metabolic model of an organism or community that the file does not name
File bin53.fa_assembly.RAST.mdl.xml in the GitHub repository vicru93/Community-scale-metabolic-modelling-in-AD.

The model has 1004 reactions, 991 metabolites and 1227 genes. Metabolites by compartment: cytosol 903, extracellular space 88.
The model file names no subsystems; reactions are grouped by the subsystem or pathway that their identifiers have in BiGG, VMH, KEGG or MetaCyc, so a group may be only a fragment of its pathway.

Subsystems (reactions, genes):
- Reactions with no subsystem: 119, 258
- Exchange and demand reactions: 90, 0
- Glycerophospholipid metabolism: 74, 8
- Pyrimidine metabolism: 61, 75
- Purine metabolism: 60, 77
- Transport: 48, 84
- Fatty acid biosynthesis: 26, 9
- Porphyrin and chlorophyll metabolism: 22, 12
- Glycine, serine and threonine metabolism: 20, 57
- Galactose metabolism: 19, 54
- Cysteine and methionine metabolism: 18, 28
- Pentose phosphate pathway: 18, 52
- Lysine biosynthesis: 18, 28
- Alanine, aspartate and glutamate metabolism: 17, 43
- Glycolysis / Gluconeogenesis: 17, 60
- Arginine and proline metabolism: 15, 20
- Ubiquinone and other terpenoid-quinone biosynthesis: 14, 15
- Valine, leucine and isoleucine biosynthesis: 14, 34
- Nicotinate and nicotinamide metabolism: 13, 23
- Pentose and glucuronate interconversions: 11, 22
- Valine, leucine and isoleucine degradation: 10, 4
- Histidine metabolism: 10, 23
- Transport, extracellular: 10, 7
- Fructose and mannose metabolism: 9, 16
- Fatty Acid Degradation: 9, 3
- Amino sugar and nucleotide sugar metabolism: 9, 19
- Peptidoglycan biosynthesis: 8, 10
- Phenylalanine, tyrosine and tryptophan biosynthesis: 8, 13
- Inorganic Ion Transport and Metabolism: 8, 12
- Terpenoid backbone biosynthesis: 8, 12
- Folate biosynthesis: 7, 5
- Fatty acid elongation: 7, 3
- Propanoate metabolism: 7, 19
- One carbon pool by folate: 7, 10
- Methane metabolism: 6, 13
- Pantothenate and CoA biosynthesis: 6, 15
- Alternate Carbon Metabolism: 6, 21
- Murein Recycling: 6, 6
- Nitrogen metabolism: 6, 8
- Transport, Inner Membrane: 6, 33
- Streptomycin biosynthesis: 6, 36
- Transport, Outer Membrane Porin: 6, 3
- Pyruvate metabolism: 5, 21
- Citrate cycle (TCA cycle): 5, 6
- Oxidative Phosphorylation: 4, 6
- Starch and sucrose metabolism: 4, 9
- Lipopolysaccharide biosynthesis: 4, 4
- Cofactor and Prosthetic Group Biosynthesis: 4, 2
- Glycerolipid metabolism: 4, 13
- Thiamine metabolism: 3, 2
- Inositol phosphate metabolism: 3, 4
- Vitamin B6 metabolism: 3, 6
- Glyoxylate and dicarboxylate metabolism: 3, 6
- D-Glutamine and D-glutamate metabolism: 3, 8
- molybdenum cofactor biosynthesis: 3, 10
- Transport, Mitochondrial: 3, 6
- Amino Acid Metabolism: 2, 11
- Methionine Metabolism: 2, 4
- Cysteine Metabolism: 2, 2
- Taurine and hypotaurine metabolism: 2, 4
- Phenylalanine metabolism: 2, 21
- Riboflavin metabolism: 2, 1
- Carbon fixation in photosynthetic organisms: 2, 8
- Tyrosine metabolism: 2, 4
- Murein Biosynthesis: 2, 4
- superpathway of chorismate metabolism: 2, 1
- Cell Envelope Biosynthesis: 2, 2
- Citric Acid Cycle: 2, 2
- Tryptophan metabolism: 2, 2
- Fatty acid activation: 2, 2
- Butanoate metabolism: 2, 4
- aerobic respiration I (cytochrome c): 2, 4
- Sulfur metabolism: 2, 2
- long-chain fatty acid activation: 2, 2
- Biotin metabolism: 2, 4
- Nucleotide Salvage Pathway: 2, 4
- Transport, Nuclear: 2, 0
- D-Alanine metabolism: 2, 0
- Synthesis and degradation of ketone bodies: 2, 0
- 2-deoxy-D-glucose 6-phosphate degradation: 1, 1
- sporopollenin precursors biosynthesis: 1, 2
- Selenoamino acid metabolism: 1, 4
- poly(ribitol phosphate) wall teichoic acid biosynthesis I (B. subtilis): 1, 2
- Steroid hormone biosynthesis: 1, 10
- catechol degradation to beta-ketoadipate: 1, 2
- Peptidoglycan Metabolism: 1, 2
- choline-O-sulfate degradation: 1, 10
- Oxidoreduction of electron transfer metabolites: 1, 8
- rubber biosynthesis: 1, 2
- L-lysine biosynthesis V: 1, 2
- glycerol degradation V: 1, 1
- Glutathione metabolism: 1, 6
- heterolactic fermentation: 1, 4
- Transport, Peroxisomal: 1, 2
- acetoin degradation: 1, 4
- Biosynthesis of unsaturated fatty acids: 1, 2
- enterobacterial common antigen biosynthesis: 1, 2
- Amino acids and related molecules: 1, 2
- Carbon fixation pathways in prokaryotes: 1, 2
- Caprolactam degradation: 1, 2
- Nucleotide Metabolism: 1, 2
- Transport, periplasmatic: 1, 2
- Cofactor and Prosthetic Group Metabolism: 1, 2
- sedoheptulose bisphosphate bypass: 1, 6
- pentose phosphate pathway (oxidative branch) I: 1, 4
- Sphingolipid metabolism: 1, 2
- biotin biosynthesis I: 1, 4
- thiazole biosynthesis II (aerobic bacteria): 1, 2
- pyruvate fermentation to acetate and lactate I: 1, 4
- S-methyl-5'-thioadenosine degradation III: 1, 2
- superpathway of branched chain amino acid biosynthesis: 1, 2
- coenzyme B/coenzyme M regeneration III (coenzyme F420-dependent): 1, 2
- bis(tungstenpterin) cofactor biosynthesis: 1, 8
- ATP biosynthesis: 1, 16
- thiamine diphosphate biosynthesis I (E. coli): 1, 2
- superpathway of fucose and rhamnose degradation: 1, 2
- thioredoxin pathway: 1, 2
- glycogen degradation I: 1, 4
- thiazole component of thiamine diphosphate biosynthesis I: 1, 6
- Transport, Vacuolar: 1, 0
- Lysine degradation: 1, 0
- aminopropanol phosphate biosynthesis II: 1, 0
- L-lysine degradation VII: 1, 0
- L-lysine biosynthesis I: 1, 0
- Teichoic acid biosynthesis: 1, 0
- 1,3-propanediol biosynthesis (engineered): 1, 0
- Fatty acid synthesis: 1, 0

Biomass reaction GramNegativeBiomass: 0.0185166 DNA + 0.520917 Protein + 0.0580167 mRNA + 0.00665309 CoA + 0.00665309 ACP + 0.00665309 NAD + 0.00665309 NADP + 0.00665309 K+ + 0.00665309 Mg + 0.00665309 fe3 + 0.00665309 Ca2+ + 0.00665309 Cl- + 0.00665309 Co2+ + 0.00665309 Cu2+ + 0.00665309 FAD + 0.00665309 Fe2+ + 0.00665309 Mn2+ + 0.00665309 Sulfate + 0.00665309 Zn2+ + 0.00665309 Pyridoxal phosphate + 0.00665309 Riboflavin + 0.00665309 S-Adenosyl-L-methionine + 0.00665309 10-Formyltetrahydrofolate + 0.00665309 Tetrahydrofolate + 0.00665309 5-Methyltetrahydrofolate + 0.00665309 GSH + 0.00665309 Heme + 0.00665309 Siroheme + 0.00665309 Spermidine + 0.00665309 Putrescine + 0.00665309 TPP + 0.00665309 Ubiquinone-8 + 0.00665309 2-Demethylmenaquinone 8 + 0.00665309 Menaquinone 8 + 0.00665309 Calomide + 0.00665309 BIOT + 0.00665309 FMN + 0.00665309 UDP-N-acetylglucosamine + 0.0225795 Stearoylcardiolipin (B. subtilis) + 0.0225795 Phosphatidylglycerol dioctadecanoyl + 0.0225795 phosphatidylethanolamine dioctadecanoyl + 0.00300115 Stearoyllipoteichoic acid (n=24), linked, unsubstituted + 0.00300115 Stearoyllipoteichoic acid (n=24), linked, glucose substituted + 0.00300115 Stearoyllipoteichoic acid (n=24), linked, N-acetyl-D-glucosamine + 0.00300115 Stearoyllipoteichoic acid (n=24), linked, D-alanine substituted + 0.00300115 glycerol teichoic acid (n=45), linked, unsubstituted + 0.00300115 glycerol teichoic acid (n=45), linked, D-ala substituted + 0.00300115 glycerol teichoic acid (n=45), linked, glucose substituted + 0.00300115 tcam + 0.00300115 Bactoprenyl diphosphate + 0.00300115 Peptidoglycan polymer (n subunits) + 40 ATP + 40 H2O => 0.00665309 apo-ACP + 39.9933 Phosphate + 0.00665309 Dimethylbenzimidazole + 0.00665309 Cobinamide + 0.0120046 Peptidoglycan polymer (n-1 subunits) + 40 ADP + 40 H+ + Biomass